Lipoic acid metabolism in Bradyrhizobium japonicum USDA 6
Subsystem of Path2Models BMID000000141451, a genome-scale metabolic model of Bradyrhizobium japonicum USDA 6. It holds 4 reactions and 2 genes.
The model assigns no subsystems; reactions are grouped by the KEGG pathway of their KEGG reaction, so a group may be only a fragment of its pathway. Arrows are two-way because the pipeline did not curate directions.

1. protein N6-(octanoyl)lysine:sulfur sulfurtransferase, EC 2.8.1.8
   2 5'-deoxyadenosine + 2 L-methionine zwitterion + a [lipoyl-carrier protein] N6-lipoyl-L-lysine ⇌ 2 S-adenosyl-L-methionine + Protein N6-(octanoyl)lysine + 2 a sulfur acceptor  (intracellular)
   Genes: BJ6T_52680

2. octanoyl-[acp]:protein N6-octanoyltransferase, EC 2.3.1.181
   apoprotein + octanoyl-[acyl-carrier protein] ⇌ Protein N6-(octanoyl)lysine + holo-[acyl-carrier protein]  (intracellular)
   Genes: BJ6T_45250

3. lipoyl-[acp]:protein N6-lipoyltransferase, EC 2.3.1.181
   holo-[acyl-carrier protein] + a [lipoyl-carrier protein] N6-lipoyl-L-lysine ⇌ Lipoyl-[acp] + apoprotein  (intracellular)
   Genes: BJ6T_45250

4. octanoyl-[acp]:sulfur sulfurtransferase, EC 2.8.1.8
   2 5'-deoxyadenosine + 2 L-methionine zwitterion + Lipoyl-[acp] ⇌ 2 S-adenosyl-L-methionine + 2 a sulfur acceptor + octanoyl-[acyl-carrier protein]  (intracellular)
   Genes: BJ6T_52680

Genes: BJ6T_52680, BJ6T_45250